Squalene and cholesterol synthesis in Streptococcus mutans 3SN1
Subsystem of AGORA2 Streptococcus mutans 3SN1, a genome-scale metabolic model of Streptococcus mutans 3SN1, version 2.01. It holds 7 reactions and 15 genes.

1. (2E,6E)-farnesyl-diphosphate diphosphate-lyase(alpha-farnesene-forming) (FDPDPL)
   Farnesyl diphosphate ⇌ alpha-Farnesene + Diphosphate  (cytosol)
   Genes: aroC or SMU26_RS05725

2. Hydroxymethylglutaryl CoA reductase (ir) (HMGCOARxi), EC 1.1.1.88
   2 proton + Hydroxymethylglutaryl-CoA + 2 Nicotinamide adenine dinucleotide - reduced → Coenzyme A + (R)-mevalonate + 2 Nicotinamide adenine dinucleotide  (cytosol)
   Genes: SMU26_RS05120
   MetaNetX MNXR14942

3. Mevalonate Kinase (ATP) Cytosol (MEVK1c)
   ATP + (R)-mevalonate → (R)-5-phosphonatomevalonate(3-) + ADP + proton  (cytosol)
   Genes: (SMU26_RS03985 or WP_002265109.1) or (SMU26_RS08650 or WP_002273467.1)
   MetaNetX MNXR3507

4. Phosphomevalonate Kinase, Cytosol (PMEVKc)
   (R)-5-phosphonatomevalonate(3-) + ATP → (R)-5-Diphosphomevalonate + ADP  (cytosol)
   Genes: WP_002273171.1 or SMU26_RS05140
   MetaNetX MNXR69766

5. Diphosphomevalonate Decarboxylase, Cytosol (DPMVDc)
   (R)-5-Diphosphomevalonate + ATP → ADP + Carbon dioxide + Isopentenyl diphosphate + hydrogenphosphate  (cytosol)
   Genes: (SMU26_RS05145 or WP_002271087.1) or WP_002273174.1
   MetaNetX MNXR68753

6. Isopentenyl-Diphosphate D-Isomerase (IPDDI), EC 5.3.3.2
   Isopentenyl diphosphate ⇌ Dimethylallyl diphosphate  (cytosol)
   Genes: SMU26_RS05135
   Rhea 23287; KEGG R01123; MetaNetX MNXR100796

7. Hydroxymethylglutaryl CoA synthase (HMGCOAS), EC 2.3.3.10
   Coenzyme A + proton + Hydroxymethylglutaryl-CoA ⇌ Acetoacetyl-CoA + Acetyl-CoA + Water  (cytosol)
   Genes: I6L88_RS04605 or SMU26_RS05115
   MetaNetX MNXR100660

Genes: SMU26_RS05145, WP_002271087.1, WP_002273174.1, aroC, SMU26_RS05725, SMU26_RS05120, I6L88_RS04605, SMU26_RS05115, SMU26_RS05135, SMU26_RS03985, WP_002265109.1, SMU26_RS08650, WP_002273467.1, WP_002273171.1, SMU26_RS05140